1302.83 (emmamglass/PATHGENN): Nitrotoluene degradation
Organism: Streptococcus gordonii
3 reactions and 2 genes.
The model file names no subsystems; reactions are grouped by the subsystem or pathway that their identifiers have in BiGG, VMH, KEGG or MetaCyc, so a group may be only a fragment of its pathway.
Identifiers like ccyn:CGC48_05255 are KEGG genes, often of other species, which seem to stand in for this genome's matching genes.

1. rxn07804 (rxn07804_c), EC 1.-.-.-
   Trinitrotoluene + 2 NADPH + 2 H+ ⇌ 4-Hydroxylamino-2,6-dinitrotoluene + H2O + 2 NADP  (cytosol)
   Genes: ccyn:CGC48_05255 or dwd:DSCW_40660

2. rxn07807 (rxn07807_c), EC 1.-.-.-
   2 NADH + 2 H+ + Trinitrotoluene ⇌ H2O + 2 NAD + 4-Hydroxylamino-2,6-dinitrotoluene  (cytosol)
   Genes: ccyn:CGC48_05255 or dwd:DSCW_40660

3. rxn07832 (rxn07832_c), EC 1.-.-.-
   2 NADH + 2 H+ + Trinitrotoluene ⇌ 2-Hydroxylamino-4,6-dinitrotoluene + H2O + 2 NAD  (cytosol)
   Genes: ccyn:CGC48_05255 or dwd:DSCW_40660

Genes: ccyn:CGC48_05255, dwd:DSCW_40660